Cardiolipin Biosynthesis CL(i-12:0/i-16:0/i-20:0/i-18:0) (SMP0052617, PW053525)

Organism: Homo sapiens
Category: Disease

Description
Cardiolipin (CL) is an important component of the inner mitochondrial membrane where it constitutes about 20% of the total lipid composition. It is essential for the optimal function of numerous enzymes that are involved in mitochondrial energy metabolism. (Wikipedia) Cardiolipin biosynthesis occurs mainly in the mitochondria, but there also exists an alternative synthesis route for CDP-diacylglycerol that takes place in the endoplasmic reticulum. This second route may supplement this pathway. All membrane-localized enzymes are coloured dark green in the image. First, dihydroxyacetone phosphate (or glycerone phosphate) from glycolysis is used by the cytosolic enzyme glycerol-3-phosphate dehydrogenase [NAD(+)] to synthesize sn-glycerol 3-phosphate. Second, the mitochondrial outer membrane enzyme glycerol-3-phosphate acyltransferase esterifies an acyl-group to the sn-1 position of sn-glycerol 3-phosphate to form 1-acyl-sn-glycerol 3-phosphate (lysophosphatidic acid or LPA). Third, the enzyme 1-acyl-sn-glycerol-3-phosphate acyltransferase converts LPA into phosphatidic acid (PA or 1,2-diacyl-sn-glycerol 3-phosphate) by esterifying an acyl-group to the sn-2 position of the glycerol backbone. PA is then transferred to the inner mitochondrial membrane to continue cardiolipin synthesis. Fourth, magnesium-dependent phosphatidate cytidylyltransferase catalyzes the conversion of PA into CDP-diacylglycerol. Fifth, CDP-diacylglycerol--glycerol-3-phosphate 3-phosphatidyltransferase synthesizes phosphatidylglycerophosphate (PGP). Sixth, phosphatidylglycerophosphatase and protein-tyrosine phosphatase dephosphorylates PGP to form phosphatidylglycerol (PG). Last, cardiolipin synthase catalyzes the synthesis of cardiolipin by transferring a phosphatidyl group from a second CDP-diacylglycerol to PG. It requires a divalent metal cation cofactor. Newly synthesized cardiolipins undergo remodeling, a process carried out by the enzyme tafazzin. A mutated tafazzin gene disrupts this post-synthetic remodeling and causes Barth syndrome (BTHS), an X-linked human disease (PMID: 16973164). BTHS patients seem to lack acyl specificity and consequently, many potential cardiolipin species can exist (PMID: 16226238).

Reactions
1. NADH + Dihydroxyacetone phosphate + Hydrogen Ion => NAD + Glycerol 3-phosphate; enzyme: Glycerol-3-phosphate dehydrogenase [NAD(+)], cytoplasmic (GPD1)
2. Isododecanoyl-CoA + Glycerol 3-phosphate => Coenzyme A + LPA(i-12:0/0:0); enzyme: Glycerol-3-phosphate acyltransferase 1, mitochondrial (GPAM)
3. LPA(i-12:0/0:0) + Isohexadecanoyl-CoA => Coenzyme A + PA(i-12:0/i-16:0); enzyme: 1-acyl-sn-glycerol-3-phosphate acyltransferase epsilon (AGPAT5)
4. Cytidine triphosphate + PA(i-12:0/i-16:0) => CDP-DG(i-12:0/i-16:0) + Pyrophosphate; enzyme: Phosphatidate cytidylyltransferase 2 (CDS2); EC 2.7.7.41
5. CDP-DG(i-12:0/i-16:0) + Glycerol 3-phosphate => Cytidine monophosphate + PGP(i-12:0/i-16:0); enzyme: CDP-diacylglycerol--glycerol-3-phosphate 3-phosphatidyltransferase, mitochondrial (PGS1); EC 2.7.8.5
6. Water + PGP(i-12:0/i-16:0) => PG(i-12:0/i-16:0) + Phosphate; enzyme: Phosphatidylglycerophosphatase and protein-tyrosine phosphatase 1 (PTPMT1)
7. CDP-DG(i-20:0/i-18:0) + PG(i-12:0/i-16:0) => Cytidine monophosphate + CL(i-12:0/i-16:0/i-20:0/i-18:0); enzyme: Cardiolipin synthase (CRLS1)

Linked pathways
Glycolysis via Dihydroxyacetone phosphate

Proteins
Phosphatidate cytidylyltransferase 2 (CDS2, O95674); Cardiolipin synthase (CRLS1, Q9UJA2); CDP-diacylglycerol--glycerol-3-phosphate 3-phosphatidyltransferase, mitochondrial (PGS1, Q32NB8); Glycerol-3-phosphate acyltransferase 1, mitochondrial (GPAM, Q9HCL2); Glycerol-3-phosphate dehydrogenase [NAD(+)], cytoplasmic (GPD1, P21695); Phosphatidylglycerophosphatase and protein-tyrosine phosphatase 1 (PTPMT1, Q8WUK0); 1-acyl-sn-glycerol-3-phosphate acyltransferase epsilon (AGPAT5, Q9NUQ2)

Metabolites
CDP-DG(i-12:0/i-16:0); CDP-DG(i-20:0/i-18:0); CL(i-12:0/i-16:0/i-20:0/i-18:0); Coenzyme A; Cytidine monophosphate; Cytidine triphosphate; Dihydroxyacetone phosphate; Glycerol 3-phosphate; Hydrogen Ion; Isododecanoyl-CoA; Isohexadecanoyl-CoA; LPA(i-12:0/0:0); NAD; NADH; PA(i-12:0/i-16:0); PG(i-12:0/i-16:0); PGP(i-12:0/i-16:0); Phosphate; Pyrophosphate; Water

References
PMID 16678169, PMID 21173190, PMID 22409430, PMID 18238778, PMID 16460752, PMID 24549054, PMID 7772607, PMID 14702039, PMID 17974005